Arabidopsis (sysbiolux/ISB705MetabolicNetworkModeling): Fluorobenzoate degradation
Organism: Arabidopsis thaliana
6 reactions and 4 genes.
The model file names no subsystems; reactions are grouped by the subsystem or pathway that their identifiers have in BiGG, VMH, KEGG or MetaCyc, so a group may be only a fragment of its pathway.

1. O-Acetylhomoserine succinate-lyase (adding cysteine)
   Selenocysteine + O-Acetylhomoserine → H+ + Acetate + Selenocystathionine  (cytoplasm)
   Genes: MTO1

2. 3-methylcrotonyl-CoA:acetyl-CoA C-acyltransferase
   NAD+ + 4-Fluorocyclohexadiene-cis,cis-1,2-diol → H+ + NADH + 4-Fluorocatechol  (cytoplasm)
   Genes: AT1G75280 or PRR2

3. 5-fluoromuconolactone lactonohydrolase
   H2O + 5-Fluoromuconolactone → H+ + 2-Maleylacetate + Hydrofluoric acid  (cytoplasm)
   Genes: AT2G32520

4. 4-fluoromuconolactone lactonohydrolase
   H2O + 4-Fluoromuconolactone → 2 H+ + 2-Maleylacetate + Hydrofluoric acid  (cytoplasm)
   Genes: AT2G32520

5. 4-fluoromuconolactone lactonohydrolase
   6-Fluorocyclohexadiene-cis,cis-1,2-diol-1-carboxylate ⇌ H+ + 3-Fluorocatechol  (cytoplasm)
   Genes: AT1G75280

6. malonyl-CoA:feruloyl-CoA malonyltransferase (cyclizing)
   6 H+ + 6 2-Fluorocyclohexadiene-cis,cis-1,2-diol-1-carboxylate ⇌ 7 Catechol  (cytoplasm)
   Genes: AT1G75280